A KEGG organism pathway
Organism: Maribacter sp. MJ134 (Prokaryotes > Bacteria > Bacteroidota > Maribacter)
Projected from a reference pathway through KEGG orthologs, so not all of it need apply to this organism.
Only part of this genome's gene assignments is listed here.

Genes:
- xth (EJ994_15025): exodeoxyribonuclease III [K01142; EC 3.1.11.2]
- EJ994_15405: DNA-3-methyladenine glycosylase I [K01246; EC 3.2.2.20]
- ligA (EJ994_03775): NAD-dependent DNA ligase LigA [K01972; EC 6.5.1.2]
- polA (EJ994_09980): DNA polymerase I [K02335; EC 2.7.7.7]
- mutY (EJ994_15180): A/G-specific adenine glycosylase [K03575; EC 3.2.2.31]
- EJ994_04325: uracil-DNA glycosylase [K03648; EC 3.2.2.27]
- recJ (EJ994_13830): single-stranded-DNA-specific exonuclease [K07462; EC 3.1.-.-]
- EJ994_06095: endonuclease III [K10773; EC 3.2.2.-, 4.2.99.18]

This pathway is Base excision repair - Maribacter sp. MJ134.
KEGG pathway mare03410
Class: Genetic Information Processing > Replication and repair

Base excision repair (BER) is the predominant DNA damage repair pathway for the processing of small base lesions, derived from oxidation and alkylation damages. BER is normally defined as DNA repair initiated by lesion-specific DNA glycosylases and completed by either of the two sub-pathways: short-patch BER where only one nucleotide is replaced and long-patch BER where 2-13 nucleotides are replaced. Each sub-pathway of BER relies on the formation of protein complexes that assemble at the site of the DNA lesion and facilitate repair in a coordinated fashion. This process of complex formation appears to provide an increase in specificity and efficiency to the BER pathway, thereby facilitating the maintenance of genome integrity by preventing the accumulation of highly toxic repair intermediates.
